Aminosugar metabolism in Enterococcus faecium HF50105
Subsystem of AGORA2 Enterococcus faecium HF50105, a genome-scale metabolic model of Enterococcus faecium HF50105, version 2.01. It holds 11 reactions and 10 genes.

- N-acetyl-D-glucosamine + ATP => N-acetyl-D-glucosamine 6-phosphate(2-) + ADP + proton in the cytosol. N-Acetylglucosamine Kinase (EC 2.7.1.59), no gene assigned.
- N-acetyl-D-glucosamine 6-phosphate(2-) + Water => Acetate + D-Glucosamine 6-phosphate in the cytosol. N-Acetylglucosamine-6-Phosphate Deacetylase (EC 3.5.1.25), encoded by SQY_RS09915.
- D-Glucosamine 6-phosphate + Water => D-Fructose 6-phosphate + Ammonium in the cytosol. Glucosamine-6-Phosphate Deaminase (EC 3.5.99.6), encoded by SQY_RS05910.
- D-Fructose 6-phosphate + L-glutamine => D-Glucosamine 6-phosphate + L-glutamate in the cytosol. Glutamine-Fructose-6-Phosphate Transaminase (EC 2.6.1.16), encoded by 1157481.3.909.peg.
- N-acetyl-D-mannosamine 6-phosphate(2-) <=> N-acetyl-D-glucosamine 6-phosphate(2-) in the cytosol. N-acetylmannosamine 6-phosphate epimerase (EC 5.1.3.9), encoded by SQY_RS08575.
- N-acetyl-D-mannosamine + ATP => N-acetyl-D-mannosamine 6-phosphate(2-) + ADP + proton in the cytosol. N-Acetyl-D-Mannosamine Kinase (EC 2.7.1.60), encoded by SQY_RS12710.
- N-Acetyl-D-glucosamine 1-phosphate + proton + UTP => Diphosphate + UDP-N-acetyl-alpha-D-glucosamine(2-) in the cytosol. UDP-N-Acetylglucosamine Diphosphorylase (EC 2.7.7.23), encoded by 1157481.3.2447_5_4.peg.
- UDP-N-acetyl-alpha-D-glucosamine(2-) <=> UDP-N-acetyl-D-mannosamine in the cytosol. UDP-N-acetylglucosamine 2-epimerase (EC 5.1.3.14), no gene assigned.
- UDP-N-acetyl-D-mannosamine + Undecaprenyl diphospho N-acetyl-glucosamine <=> N-Acetyl-beta-D-mannosaminyl-1,4-N-acetyl-D- glucosaminyldiphosphoundecaprenol + proton + UDP in the cytosol. beta-1,4-N-acetylmannosaminyltransferase (EC 2.4.1.187), no gene assigned.
- UDP-N-acetyl-alpha-D-glucosamine(2-) <=> UDP-N-acetyl-D-galactosamine(2-) in the cytosol. UDP-N-Acetylglucosamine 4-Epimerase (EC 5.1.3.7), encoded by SQY_RS07450 or SQY_RS11010.
- Phosphoenolpyruvate + UDP-N-acetyl-alpha-D-glucosamine(2-) <=> hydrogenphosphate + UDP-N-acetyl-3-O-(1-carboxyvinyl)-D-glucosamine in the cytosol. UDP-N-acetylglucosamine 1-carboxyvinyltransferase (EC 2.5.1.7), encoded by SQY_RS11665 or SQY_RS12730.